AGORA2 Escherichia coli KTE144: Heme synthesis
Organism: Escherichia coli KTE144
9 reactions and 11 genes.

- Fe2+ + Protoporphyrin -> 2 proton + Protoheme in the cytosol. Ferrochelatase, Cytosol, encoded by A1YY_RS20925.
- Farnesyl diphosphate + Water + Protoheme -> Heme O + Diphosphate in the cytosol. Heme O synthase (EC 2.5.1.-), encoded by A1YY_RS21155.
- L-Glutamate 1-semialdehyde <-> 5-Amino-4-oxopentanoate in the cytosol. glutamate-1-semialdehyde aminotransferase (EC 5.4.3.8), encoded by A1YY_RS00475.
- 2 5-Amino-4-oxopentanoate -> 2 Water + proton + Porphobilinogen in the cytosol. Porphobilinogen Synthase (EC 4.2.1.24), encoded by A1YY_RS21450.
- Water + 4 Porphobilinogen -> Hydroxymethylbilane + 4 Ammonium in the cytosol. Hydroxymethylbilane Synthase (EC 2.5.1.61, 4.3.1.8), encoded by A1YY_RS04050.
- Hydroxymethylbilane -> Water + Uroporphyrinogen III in the cytosol. Uroporphyrinogen-Iii Synthase (EC 4.2.1.75), encoded by (WP_000026054.1 or A1YY_RS04055) or (A1YY_RS21605 or WP_001599439.1).
- 4 proton + Uroporphyrinogen III -> 4 Carbon dioxide + Coproporphyrinogen III in the cytosol. Uroporphyrinogen Decarboxylase (Uroporphyrinogen Iii) (EC 4.1.1.37), encoded by A1YY_RS03130.
- Coproporphyrinogen III + 2 proton + O2 -> 2 Carbon dioxide + 2 Water + Protoporphyrinogen IX in the cytosol. Coproporphyrinogen Oxidase (O2 Required) (EC 1.3.3.3), encoded by A1YY_RS11135.
- UroporphyrinogenI + 4 proton -> 4 Carbon dioxide + Coproporphyrinogen I in the cytosol. uroporphyrinogen decarboxylase (uroporphyrinogen I) (EC 4.1.1.37), encoded by A1YY_RS03130.

Genes: A1YY_RS11135, A1YY_RS20925, A1YY_RS00475, A1YY_RS21155, A1YY_RS04050, A1YY_RS21450, WP_000026054.1, A1YY_RS04055, A1YY_RS21605, WP_001599439.1, A1YY_RS03130